AGORA2 Staphylococcus aureus M0273: Aminosugar metabolism
Organism: Staphylococcus aureus M0273
13 reactions and 16 genes.

1. N-Acetylneuraminate lyase, EC 4.1.3.3
   N-acetylneuraminate -> N-acetyl-D-mannosamine + Pyruvate  (cytosol)
   Genes: B958_RS09635

2. N-Acetyl-D-Mannosamine Kinase, EC 2.7.1.60
   N-acetyl-D-mannosamine + ATP -> N-acetyl-D-mannosamine 6-phosphate(2-) + ADP + H+  (cytosol)
   Genes: B958_RS09640

3. N-acetylmannosamine 6-phosphate epimerase, EC 5.1.3.9
   N-acetyl-D-mannosamine 6-phosphate(2-) <-> N-acetyl-D-glucosamine 6-phosphate(2-)  (cytosol)
   Genes: B958_RS09650

4. N-Acetylglucosamine-6-Phosphate Deacetylase, EC 3.5.1.25
   N-acetyl-D-glucosamine 6-phosphate(2-) + H2O -> Acetate + D-Glucosamine 6-phosphate  (cytosol)
   Genes: B958_RS11455

5. Glucosamine-6-Phosphate Deaminase, EC 3.5.99.6
   D-Glucosamine 6-phosphate + H2O -> D-Fructose 6-phosphate + Ammonium  (cytosol)
   Genes: B958_RS10810

6. Glutamine-Fructose-6-Phosphate Transaminase, EC 2.6.1.16
   D-Fructose 6-phosphate + L-glutamine -> D-Glucosamine 6-phosphate + L-glutamate  (cytosol)
   Genes: 1224925.3.272.peg

7. UDP-N-acetyl-D-glucosamine 2-epimerase (Hydrolysis), EC 3.2.1.183, 5.1.3.14, 5.1.3.7
   H2O + UDP-N-acetyl-alpha-D-glucosamine(2-) <-> N-acetyl-D-mannosamine + H+ + UDP  (cytosol)
   Genes: B958_RS08855 or B958_RS08900 or B958_RS05180

8. UDP-N-Acetylglucosamine Diphosphorylase, EC 2.7.7.23
   N-Acetyl-D-glucosamine 1-phosphate + H+ + UTP -> Diphosphate + UDP-N-acetyl-alpha-D-glucosamine(2-)  (cytosol)
   Genes: 1224925.3.1288_5_4.peg

9. UDP-N-acetylglucosamine 2-epimerase, EC 5.1.3.14
   UDP-N-acetyl-alpha-D-glucosamine(2-) <-> UDP-N-acetyl-D-mannosamine  (cytosol)
   Genes: B958_RS05180 or B958_RS08855 or B958_RS08900

10. beta-1,4-N-acetylmannosaminyltransferase, EC 2.4.1.187
   UDP-N-acetyl-D-mannosamine + Undecaprenyl diphospho N-acetyl-glucosamine <-> N-Acetyl-beta-D-mannosaminyl-1,4-N-acetyl-D- glucosaminyldiphosphoundecaprenol + H+ + UDP  (cytosol)
   Genes: B958_RS11130

11. UDP-N-acetyl-D-mannosamine oxidoreductase, EC 1.1.1.336
   H2O + 2 NAD+ + UDP-N-acetyl-D-mannosamine -> 3 H+ + 2 NADH + UDP-N-acetyl-D-mannosaminouronate  (cytosol)
   Genes: B958_RS08895

12. UDP-N-Acetylglucosamine 4-Epimerase, EC 5.1.3.7
   UDP-N-acetyl-alpha-D-glucosamine(2-) <-> UDP-N-acetyl-D-galactosamine(2-)  (cytosol)
   Genes: B958_RS08715 or B958_RS08890

13. UDP-N-acetylglucosamine 1-carboxyvinyltransferase (EC 2.5.1.7)
   Phosphoenolpyruvate + UDP-N-acetyl-alpha-D-glucosamine(2-) <-> phosphate + UDP-N-acetyl-3-O-(1-carboxyvinyl)-D-glucosamine  (cytosol)
   Genes: B958_RS05245 or B958_RS05125